EMBL GEMs Paenibacillus tuaregi Marseille P2472: Glutamate metabolism
Organism: Paenibacillus tuaregi Marseille P2472
4 reactions and 6 genes.
The model file names no subsystems; reactions are grouped by the subsystem or pathway that their identifiers have in BiGG, VMH, KEGG or MetaCyc, so a group may be only a fragment of its pathway.

- L-Glutamine + H2O -> L-Glutamate + Ammonium in the periplasm. Glutaminase (EC 6.3.5.5), encoded by WP_068620484.1.
- ATP + L-Glutamate + Ammonium -> ADP + L-Glutamine + H+ + Phosphate in the cytosol. Glutamine synthetase (EC 6.3.1.2), encoded by WP_068617406.1 or WP_068619971.1.
- 2-Oxoglutarate + L-Glutamine + H+ + Nicotinamide adenine dinucleotide phosphate - reduced -> 2 L-Glutamate + Nicotinamide adenine dinucleotide phosphate in the cytosol. Glutamate synthase (NADPH) (EC 1.4.1.13), encoded by WP_068615128.1 and WP_068617508.1.
- L-Glutamate + H2O + Nicotinamide adenine dinucleotide phosphate <-> 2-Oxoglutarate + H+ + Nicotinamide adenine dinucleotide phosphate - reduced + Ammonium in the cytosol. Glutamate dehydrogenase (NADP) (EC 1.4.1.4), encoded by WP_068620895.1.